Lahtvee2016 - Automatically generated model for S. cerevisiae - etoh40_3 (BioModels MODEL1511100005): Complex Alcohol Metabolism
Organism: Saccharomyces cerevisiae
7 reactions.

1. 3-Methyl-2-oxopentanoate decarboxylase
   (S)-3-Methyl-2-oxopentanoate <-> 2-methylbutyraldehyde + CO2  (cytosol)

2. aldehyde dehydrogenase (2-methylbutanol, NADP)
   NADPH + 2-methylbutyraldehyde -> NADP(+) + 2-methyl-1-butanol  (cytosol)

3. Isobutyl acetate-hydrolyzing esterase
   isobutyl acetate + H2O <-> acetate + isobutyl alcohol  (cytosol)

4. Ethyl acetate-hydrolyzing esterase
   acetic ester + H2O <-> acetate + ethanol  (cytosol)

5. 3-Methyl-2-oxopentanoate decarboxylase
   (S)-3-Methyl-2-oxopentanoate -> 2-methylbutyraldehyde + CO2  (cytosol)

6. Isoamyl acetate-hydrolyzing esterase
   isoamyl acetate + H2O -> acetate + Isoamyl alcohol  (cytosol)

7. Alcohol Acetyltransferase (isoamyl alcohol)
   acetyl-CoA + Isoamyl alcohol -> CoA + isoamyl acetate  (cytosol)